Triacylglycerol Degradation TG(22:0/22:0/20:1(11Z)) (SMP0014037, PW014901)

Organism: Arabidopsis thaliana
Category: Metabolic

Reactions and transport:
1. TG(22:0/22:0/20:1(11Z)) + Water => Hydrogen Ion + DG(22:0/22:0/0:0) + 11Z-Eicosenoic acid; catalysed by triacylglycerol lipase (SDP1); EC 3.1.1.3
2. Water + DG(22:0/22:0/0:0) => MG(0:0/22:0/0:0) + Hydrogen Ion + Behenic acid; catalysed by diglyceride lipase (?); EC 3.1.1.34/3.1.1.79
3. MG(0:0/22:0/0:0) => MG(22:0/0:0/0:0); spontaneous
4. Water + MG(22:0/0:0/0:0) => Glycerol + Hydrogen Ion + Behenic acid; catalysed by acylhydrolase (DSEL); EC 3.1.1.23
5. Glycerol + Adenosine triphosphate <=> Adenosine diphosphate + Hydrogen Ion + Glycerol 3-phosphate; catalysed by glycerol kinase (NHO1); EC 2.7.1.30
6. Transport: Glycerol 3-phosphate [Cytosol] => Glycerol 3-phosphate [Mitochondrial Inner Membrane]; transporter: glycerol 3-phosphate transporter (?)
7. Glycerol 3-phosphate + an electron-transfer quinone => Glycerone phosphate + electron-transfer quinol; catalysed by glycerol-3-phosphate dehydrogenase (SDP6); EC 1.1.5.3

Linked pathways:
diacylglycerol and triacylglycerol biosynthesis via TG(22:0/22:0/20:1(11Z))

Proteins:
glycerol kinase (NHO1, Q9M8L4); acylhydrolase (DSEL, O49523); glycerol 3-phosphate transporter (?, Z0Z000); glycerol-3-phosphate dehydrogenase (SDP6, Q9SS48); diglyceride lipase (?, Z0Z000); triacylglycerol lipase (SDP1, Q9LZA6)

Metabolites:
11Z-Eicosenoic acid; Adenosine diphosphate; Adenosine triphosphate; Behenic acid; DG(22:0/22:0/0:0); Glycerol; Glycerol 3-phosphate; Glycerone phosphate; Hydrogen Ion; MG(0:0/22:0/0:0); MG(22:0/0:0/0:0); TG(22:0/22:0/20:1(11Z)); Water; an electron-transfer quinone; electron-transfer quinol

Summary:
In higher plants, the primary seed storage reserve is triacylglycerol rather than carbohydrates. Thus, triacylglycerol degradation is an important pathway from which plants obtain energy for growth. First, triacylglycerol lipase, an enzyme localized to the oil body (storage vacuole) membrane, catalyzes the conversion of a triglyceride into a 1,2-diglyceride. Second, the predicted enzyme diglyceride lipase (coloured orange in the image) is theorized to catalyze the conversion of a 1,2-diglyceride iinto a 2-acylglycerol. Third, a 2-acylglycerol is spontaneously converted into a 1-monoglyceride. Fourth, acylhydrolase catalyzes the conversion of a 1-monoglyceride into glycerol. Fifth, glycerol kinase catalyzes the conversion of glycerol into glycerol 3-phosphate. Sixth, glycerol-3-phosphate dehydrogenase (coloured dark green in the image), localized to the mitochondrial inner membrane, catalyzes the conversion of glycerol 3-phosphate into glycerone phosphate.

References:
PMID 22303259, PMID 21477884, PMID 14756771, PMID 12586344